One subsystem of AGORA2 Escherichia coli 5 0959, a genome-scale metabolic model of Escherichia coli 5 0959, version 2.01: 13 reactions and 21 genes.

- D-Glutamate ⇌ 5-Oxo-D-proline + H2O in the cytosol. D-Glutamate hydro-lyase (cyclizing), encoded by EC50959_RS08820.
- D-Glutamate ⇌ L-glutamate in the cytosol. glutamate racemase (EC 5.1.1.3), encoded by 869684.5.503.peg.
- 4-Aminobutanoate + 2-Oxoglutarate ⇌ L-glutamate + Succinic semialdehyde in the cytosol. 4-aminobutyrate transaminase (EC 2.6.1.19), encoded by EC50959_RS16230 or EC50959_RS01765.
- 2-Oxoglutarate + L-alanine ⇌ L-glutamate + Pyruvate in the cytosol. L-Alanine Transaminase (EC 2.6.1.2), encoded by 869684.5.3937.peg.
- ATP + L-glutamate + H+ ⇌ ADP + L-Glutamyl 1-phosphate in the cytosol. ATP:L-glutamate 1-phosphotransferase, encoded by WP_000111269.1 or EC50959_RS17495.
- ATP + L-glutamate + Ammonium → ADP + L-glutamine + H+ + phosphate in the cytosol. Glutamine Synthetase (EC 6.3.1.2), encoded by 869684.5.606_18.peg.
- L-glutamine + H2O → L-glutamate + Ammonium in the cytosol. glutaminase (EC 1.4.1.13, 1.4.7.1, 3.5.1.2, 3.5.1.38, 4.3.3.6, 6.3.4.2, 6.3.5.2, 6.3.5.4, 6.3.5.5), encoded by 869684.5.2487.peg or 869684.5.4799.peg.
- L-glutamate + H+ → 4-Aminobutanoate + CO2 in the cytosol. Glutamate Decarboxylase (EC 4.1.1.15), encoded by (EC50959_RS02920 or EC50959_RS20725) or (WP_001295380.1 or WP_000978625.1).
- L-glutamate + H2O + NADP+ ⇌ 2-Oxoglutarate + H+ + NADPH + Ammonium in the cytosol. glutamate dehydrogenase (NADP) (EC 1.4.1.4), encoded by 869684.5.4553_8.peg.
- 2 L-glutamate + NADP+ ⇌ 2-Oxoglutarate + L-glutamine + H+ + NADPH in the cytosol. L-Glutamate:NADP+ oxidoreductase (transaminating) (EC 1.4.1.13), encoded by (EC50959_RS19365 or EC50959_RS08875) and EC50959_RS19360.
- 2-Oxoglutarate + L-glutamine + H+ + NADH → 2 L-glutamate + NAD+ in the cytosol. glutamate synthase (NADH2) (EC 1.4.1.13), encoded by 869684.5.1264_2.peg or 869684.5.1265_1.peg.
- 1-Pyrroline-5-carboxylate + 2 H2O + NAD+ → L-glutamate + H+ + NADH in the cytosol. 1-pyrroline-5-carboxylate dehydrogenase (EC 1.5.1.12), encoded by EC50959_RS24185.
- L-Glutamate 5-semialdehyde + H2O + NAD+ → L-glutamate + 2 H+ + NADH in the cytosol. 1-pyrroline-5-carboxylate dehydrogenase (EC 1.5.1.12), encoded by EC50959_RS24185.

Subsystem: Glutamate metabolism